L-lysine biosynthesis V in an organism or community that the file does not name
Subsystem of 2775506928_genes (wtscott31/megasphaera-mjr8396c-gem), a genome-scale metabolic model of an organism or community that the file does not name. It holds 8 reactions and 7 genes.

reaction | equation | compartment | EC | gene rule | PMID
rxn00505_c0: Isocitrate:NAD+ oxidoreductase (decarboxylating) | NAD + Isocitrate => CO2 + 2-Oxoglutarate + NADH | cytosol | 1.1.1.87, 1.1.1.286 | 2776381975 or 2776383425 | -
rxn01423_c0: L-2-Aminoadipate:2-oxoglutarate aminotransferase | 2-Oxoglutarate + L-2-Aminoadipate <=> L-Glutamate + 2-Oxoadipate | cytosol | 2.6.1.39 | 2776382895 or 2776382923 or 2776382924 or 2776383065 | -
rxn16620_c0: LysW-gamma-L-lysine:2-oxoglutarate 6-aminotransferase | L-Glutamate + C-terminal-L-glutamyl-gamma-L-alpha-aminoadipate semialdehyde(2-) <=> 2-Oxoglutarate + C-terminal-gamma-L-glutamyl-L-lysine group | cytosol | 2.6.1.118 | 2776381335 | -
rxn01419_c0: (1R,2S)-1-hydroxybutane-1,2,4-tricarboxylate:NAD+ oxidoreductase (decarboxylating) | NAD + Homoisocitrate => CO2 + NADH + 2-Oxoadipate | cytosol | 1.1.1.87, 1.1.1.286 | 2776381975 or 2776383425 | -
rxn03324_c0: (1R,2S)-1-hydroxybutane-1,2,4-tricarboxylate:NAD+ oxidoreductase (decarboxylating) | NAD + Homoisocitrate <=> H+ + NADH + Oxaloglutarate | cytosol | 1.1.1.87, 1.1.1.286 | 2776381975 or 2776383425 | -
rxn01420_c0: (1R,2S)-1-hydroxybutane-1,2,4-tricarboxylate:NAD+ oxidoreductase (decarboxylating) | H+ + Oxaloglutarate => CO2 + 2-Oxoadipate | cytosol | 1.1.1.87, 1.1.1.286 | 2776381975 or 2776383425 | -
rxn15056_c0: Isocitrate:NAD+ oxidoreductase (decarboxylating) | NAD + D-threo-Isocitric acid => CO2 + 2-Oxoglutarate + NADH | cytosol | 1.1.1.87, 1.1.1.286 | 2776381975 or 2776383425 | -
rxn15057_c0: Isocitrate:NAD+ oxidoreductase (decarboxylating) | NAD + D-erythro-Isocitric acid => CO2 + 2-Oxoglutarate + NADH | cytosol | 1.1.1.87, 1.1.1.286 | 2776381975 or 2776383425 | -